One subsystem of 2702.148 (emmamglass/bacterialvaginosis_interactions), a genome-scale metabolic model of Gardnerella vaginalis: 3 reactions and 2 genes.
The model file names no subsystems; reactions are grouped by the subsystem or pathway that their identifiers have in BiGG, VMH, KEGG or MetaCyc, so a group may be only a fragment of its pathway.
Identifiers like noa:BKM31_32915 are KEGG genes, often of other species, which seem to stand in for this genome's matching genes.

1. (R)-Prunasin beta-D-glucohydrolase, EC 3.2.1.118
   H2O + (R)-Prunasin <=> Mandelonitrile + ALPHA-D-GLUCOSE  (cytosol)
   Genes: noa:BKM31_32915 or now:GBF35_11770

2. amygdalin beta-glucosidase, EC 3.2.1.117
   (R)-Prunasin + ALPHA-D-GLUCOSE <=> (R)-Amygdalin + H2O  (cytosol)
   Genes: noa:BKM31_32915 or now:GBF35_11770

3. rxn40387_c
   UDP-glucose + (R)-Prunasin <=> UDP + (R)-Amygdalin  (cytosol)

Subsystem: Cyanoamino acid metabolism